One subsystem of Path2Models BMID000000142815, a genome-scale metabolic model of Helicobacter pylori Rif1: 15 reactions and 13 genes.
The model assigns no subsystems; reactions are grouped by the KEGG pathway of their KEGG reaction, so a group may be only a fragment of its pathway. Arrows are two-way because the pipeline did not curate directions.

1. 3-Phospho-D-glycerate:NAD+ 2-oxidoreductase, EC 1.1.1.95
   H(+) + NADH(2-) + 3-phospho-hydroxypyruvate ⇌ 3-phospho-D-glycerate + NAD(+)  (intracellular)
   Genes: C695_02015

2. 2-Phospho-D-glycerate 2,3-phosphomutase, EC 5.4.2.1, 5.4.2.4
   3-phospho-D-glycerate ⇌ 2-phospho-D-glycerate  (intracellular)
   Genes: C695_05015

3. L-Homoserine:NAD+ oxidoreductase, EC 1.1.1.3
   H(+) + NADH(2-) + L-aspartate 4-semialdehyde ⇌ L-homoserine zwitterion + NAD(+)  (intracellular)
   Genes: C695_04220

4. ATP:L-homoserine O-phosphotransferase, EC 2.7.1.39
   H(+) + O-phosphonato-L-homoserine(2-) + ADP ⇌ ATP + L-homoserine zwitterion  (intracellular)
   Genes: C695_05435

5. L-homoserine:NADP+ oxidoreductase, EC 1.1.1.3
   H(+) + L-aspartate 4-semialdehyde + NADPH ⇌ L-homoserine zwitterion + NADP(+)  (intracellular)
   Genes: C695_04220

6. L-Aspartate-4-semialdehyde:NADP+ oxidoreductase (phosphorylating), EC 1.2.1.11
   H(+) + 4-phosphonato-L-aspartic acid(2-) + NADPH ⇌ L-aspartate 4-semialdehyde + NADP(+) + phosphate  (intracellular)
   Genes: C695_06160

7. ATP:L-aspartate 4-phosphotransferase, EC 2.7.2.4
   ATP + L-aspartate(1-) ⇌ 4-phosphonato-L-aspartic acid(2-) + ADP  (intracellular)
   Genes: C695_06355

8. O-phospho-L-serine phosphohydrolase, EC 3.1.3.2, 3.1.3.26, 3.1.3.3, 3.1.3.8
   H2O + O-phospho-L-serine ⇌ L-serine + phosphate  (intracellular)
   Genes: C695_03375

9. 5,10-Methylenetetrahydrofolate:glycine hydroxymethyltransferase, EC 2.1.2.1
   (6R)-5,10-methylenetetrahydrofolate + H2O + glycine ⇌ L-serine + (6S)-5,6,7,8-tetrahydrofolate  (intracellular)
   Genes: C695_00910

10. L-serine ammonia-lyase, EC 4.2.1.13, 4.3.1.15, 4.3.1.17, 4.3.1.19
   NH4(+) + pyruvate ⇌ L-serine  (intracellular)
   Genes: C695_00650

11. CDP-diacylglycerol:L-serine 3-phosphatidyltransferase, EC 2.7.8.8
   H(+) + CMP + 3-sn-phosphatidyl-L-serine ⇌ a CDP-diacylglycerol + L-serine  (intracellular)
   Genes: C695_05540

12. L-serine hydro-lyase [adding 1-C-(indol-3-yl)glycerol 3-phosphate; L-tryptophan and glyceraldehyde-3-phosphate-forming], EC 4.2.1.20
   H2O + D-glyceraldehyde 3-phosphate + L-tryptophan zwitterion ⇌ L-serine + (1S,2R)-1-C-(indol-3-yl)glycerol 3-phosphate(2-)  (intracellular)
   Genes: C695_06610 or C695_06615

13. L-Serine:glyoxylate aminotransferase, EC 2.6.1.45
   L-serine + glyoxylate ⇌ glycine + 3-hydroxypyruvate  (intracellular)
   Genes: C695_00910

14. S-aminomethyldihydrolipoylprotein:(6S)-tetrahydrofolate aminomethyltransferase (ammonia-forming), EC 2.1.2.10
   NH4(+) + dihydrolipoylprotein + (6R)-5,10-methylenetetrahydrofolate ⇌ (6S)-5,6,7,8-tetrahydrofolate + S(8)-aminomethyldihydrolipoylprotein  (intracellular)
   Genes: C695_00910

15. O-phospho-L-homoserine phosphate-lyase (adding water;L-threonine-forming), EC 4.2.3.1, 4.2.99.2
   O-phosphonato-L-homoserine(2-) + H2O ⇌ L-threonine zwitterion + phosphate  (intracellular)
   Genes: C695_00480

Subsystem: Glycine, serine and threonine metabolism